Fructose and mannose metabolism in Mycoplasmoides pneumoniae 54524
Subsystem of 1263757.3 (emmamglass/PATHGENN), a genome-scale metabolic model of Mycoplasmoides pneumoniae 54524. It holds 7 reactions and 10 genes.
The model file names no subsystems; reactions are grouped by the subsystem or pathway that their identifiers have in BiGG, VMH, KEGG or MetaCyc, so a group may be only a fragment of its pathway.
Identifiers like dat:HRM2_08670 are KEGG genes, often of other species, which seem to stand in for this genome's matching genes.

1. Protein-N(pai)-phosphohistidine:sugar N(pai)-phosphotransferase (rxn06224_c), EC 2.7.1.69
   D-Mannitol + Protein N-pros-phosphohistidine <=> Protein histidine + 1-O-phosphonato-D-mannitol  (cytosol)
   Genes: dat:HRM2_08670 or mhs:MOS_199 or mpn:MPN653 or mpn:MPN651

2. Protein-N(pai)-phosphohistidine:sugar N(pai)-phosphotransferase (rxn06348_c), EC 2.7.1.69
   D-Fructose + Protein N-pros-phosphohistidine <=> D-fructose-1-phosphate + Protein histidine  (cytosol)
   Genes: mpn:MPN078

3. Fructose-1-Phosphate Kinase (rxn30019_c), EC 2.7.1.56
   D-fructose-1-phosphate + ATP <=> D-fructose-1,6-bisphosphate + ADP + H+  (cytosol)
   Genes: mpn:MPN079

4. D-Fructose 1-phosphate D-glyceraldehyde-3-phosphate-lyase (rxn38459_c), EC 4.1.2.13
   D-fructose-1-phosphate <=> D-Glyceraldehyde + Glycerone-phosphate  (cytosol)
   Genes: mpn:MPN025

5. D-Mannose 6-phosphate 1,6-phosphomutase (rxn32754_c), EC 5.4.2.8
   D-Mannose1-phosphate <=> D-mannose-6-phosphate  (cytosol)
   Genes: mpn:MPN066

6. D-Allose-6-Phosphate Aldose-Ketose-Isomerase (rxn08113_c), EC 5.3.1.-
   D-Allose 6-phosphate <=> Allulose 6-phosphate  (cytosol)
   Genes: mpn:MPN595

7. D-Mannitol-1-Phosphate:Nad+ 5-Oxidoreductase (rxn15354_c), EC 1.1.1.140
   D-mannitol-1-phosphate + NAD <=> NADH + H+ + 6-O-phosphonato-beta-D-fructofuranose  (cytosol)
   Genes: mpn:MPN652